Starch and sucrose metabolism in Faecalibacterium prausnitzii
Subsystem of Faecalibacterium_prausnitzii_SL3_3_fna_assembly_RAST_fbamodel_SEED_model (hzauzqy/Exogenous-Nutrients), a genome-scale metabolic model of Faecalibacterium prausnitzii. It holds 9 reactions and 13 genes.
The model file names no subsystems; reactions are grouped by the subsystem or pathway that their identifiers have in BiGG, VMH, KEGG or MetaCyc, so a group may be only a fragment of its pathway.

1. maltose glucohydrolase, EC 3.2.1.20
   H2O + Maltose -> 2 D-Glucose  (cytosol_0)
   Genes: COBRAProtein135 [Faecalibacterium_prausnitzii_SL3_3.fna_assembly.RAST.CDS.1761] or COBRAProtein136 [Faecalibacterium_prausnitzii_SL3_3.fna_assembly.RAST.CDS.765]

2. Amylomaltase (maltotetraose), EC 2.4.1.25, 2.4.1.8, 3.2.1.20
   Maltose + Maltotetraose <-> D-Glucose + Maltopentaose  (cytosol_0)
   Genes: COBRAProtein236 [Faecalibacterium_prausnitzii_SL3_3.fna_assembly.RAST.CDS.2594] or COBRAProtein235 [Faecalibacterium_prausnitzii_SL3_3.fna_assembly.RAST.CDS.1073]

3. Maltose phosphate 1 beta D glucosyltransferase, EC 2.4.1.8
   Maltose + Phosphate <-> D-Glucose + beta-D-Glucose 1-phosphate  (cytosol_0)
   Genes: COBRAProtein231 [Faecalibacterium_prausnitzii_SL3_3.fna_assembly.RAST.CDS.1305] or COBRAProtein232 [Faecalibacterium_prausnitzii_SL3_3.fna_assembly.RAST.CDS.2311]

4. Amylomaltase (maltopentaose), EC 2.4.1.25, 2.4.1.8, 3.2.1.20
   Maltose + Maltopentaose <-> D-Glucose + Maltohexaose  (cytosol_0)
   Genes: COBRAProtein236 [Faecalibacterium_prausnitzii_SL3_3.fna_assembly.RAST.CDS.2594] or COBRAProtein235 [Faecalibacterium_prausnitzii_SL3_3.fna_assembly.RAST.CDS.1073]

5. Amylomaltase (maltotriose), EC 2.4.1.25, 2.4.1.8, 3.2.1.20
   Maltose + Amylotriose <-> D-Glucose + Maltotetraose  (cytosol_0)
   Genes: COBRAProtein235 [Faecalibacterium_prausnitzii_SL3_3.fna_assembly.RAST.CDS.1073] or COBRAProtein236 [Faecalibacterium_prausnitzii_SL3_3.fna_assembly.RAST.CDS.2594]

6. cellobiose phosphate alpha D glucosyltransferase, EC 2.4.1.20
   Phosphate + CELB <-> D-Glucose + Glucose-1-phosphate  (cytosol_0)
   Genes: COBRAProtein621 [Faecalibacterium_prausnitzii_SL3_3.fna_assembly.RAST.CDS.620]

7. ATP alpha D glucose 1 phosphate adenylyltransferase, EC 2.7.7.27
   ATP + Glucose-1-phosphate -> PPi + ADPglucose  (cytosol_0)
   Genes: COBRAProtein272 [Faecalibacterium_prausnitzii_SL3_3.fna_assembly.RAST.CDS.1454] and COBRAProtein271 [Faecalibacterium_prausnitzii_SL3_3.fna_assembly.RAST.CDS.1453]

8. Maltose-6'-phosphate 6-phosphoglucohydrolase, EC 3.2.1.122
   H2O + maltose-6-phosphate -> D-Glucose + D-glucose-6-phosphate  (cytosol_0)
   Genes: COBRAProtein545 [Faecalibacterium_prausnitzii_SL3_3.fna_assembly.RAST.CDS.934]

9. cellobiose glucohydrolase, EC 3.2.1.21, 3.2.1.74
   H2O + CELB -> 2 D-Glucose  (cytosol_0)
   Genes: COBRAProtein564 [Faecalibacterium_prausnitzii_SL3_3.fna_assembly.RAST.CDS.1042] or COBRAProtein562 [Faecalibacterium_prausnitzii_SL3_3.fna_assembly.RAST.CDS.1040] or COBRAProtein563 [Faecalibacterium_prausnitzii_SL3_3.fna_assembly.RAST.CDS.1041]

Genes: COBRAProtein135, COBRAProtein136, COBRAProtein236, COBRAProtein235, COBRAProtein272, COBRAProtein271, COBRAProtein231, COBRAProtein232, COBRAProtein545, COBRAProtein564, COBRAProtein562, COBRAProtein563, COBRAProtein621